AGORA2 Escherichia coli KTE144: Terpenoid backbone biosynthesis
Organism: Escherichia coli KTE144
20 reactions and 16 genes.

- Glyceraldehyde 3-phosphate + H+ + Pyruvate → CO2 + 1-deoxy-D-xylulose 5-phosphate in the cytosol. 1-deoxy-D-xylulose 5-phosphate synthase (EC 4.1.3.37), encoded by 1182724.3.195.peg. MetaNetX MNXR55306.
- 1-deoxy-D-xylulose 5-phosphate + H+ + NADPH ⇌ 2-C-methyl-D-erythritol 4-phosphate + NADP+ in the cytosol. 1-deoxy-D-xylulose reductoisomerase, reversible (EC 1.1.1.267), encoded by A1YY_RS00390 or WP_001601037.1. MetaNetX MNXR1818.
- 2-C-methyl-D-erythritol 4-phosphate + CTP + H+ → 4-(cytidine 5-diphospho)-2-C-methyl-D-erythritol + Diphosphate in the cytosol. 2-C-methyl-D-erythritol 4-phosphate cytidylyltransferase (EC 2.7.7.60), encoded by A1YY_RS09490 or WP_000246138.1. MetaNetX MNXR69431.
- 4-(cytidine 5-diphospho)-2-C-methyl-D-erythritol + ATP → 2-phospho-4-(cytidine 5-diphospho)-2-C-methyl-D-erythritol + ADP + H+ in the cytosol. 4-(cytidine 5-diphospho)-2-C-methyl-D-erythritol kinase (EC 2.7.1.148), encoded by A1YY_RS17225. MetaNetX MNXR1102.
- 2-phospho-4-(cytidine 5-diphospho)-2-C-methyl-D-erythritol → 2-C-methyl-D-erythritol 2,4-cyclodiphosphate + CMP in the cytosol. 2-C-methyl-D-erythritol 2,4-cyclodiphosphate synthase (EC 4.6.1.12), encoded by WP_001219242.1 or A1YY_RS09495. MetaNetX MNXR3474.
- 2-C-methyl-D-erythritol 2,4-cyclodiphosphate + NADH → 1-hydroxy-2-methyl-2-(E)-butenyl 4-diphosphate + H2O + NAD+ in the cytosol. 2C-methyl-D-erythritol 2,4 cyclodiphosphate dehydratase (EC 1.17.7.1), encoded by A1YY_RS10520. MetaNetX MNXR55700.
- 1-hydroxy-2-methyl-2-(E)-butenyl 4-diphosphate + H+ + NADH → Dimethylallyl diphosphate + H2O + NAD+ in the cytosol. 1-hydroxy-2-methyl-2-(E)-butenyl 4-diphosphate reductase (dmpp) (EC 1.17.1.2), encoded by WP_001166395.1 or A1YY_RS01085. MetaNetX MNXR68731.
- Aspulvinone E + 2 Dimethylallyl diphosphate ⇌ Aspulvinone H + 2 Diphosphate in the cytosol. Dimethylallyl-diphosphate:aspulvinone-E dimethylallyltransferase, encoded by A1YY_RS02895.
- 1-hydroxy-2-methyl-2-(E)-butenyl 4-diphosphate + H+ + NADPH ⇌ Dimethylallyl diphosphate + H2O + NADP+ in the cytosol. 4-hydroxy-3-methylbut-2-enyl diphosphate reductase (NADP), reversible (EC 1.17.1.2), encoded by WP_001166395.1 or A1YY_RS01085. MetaNetX MNXR71767.
- Dimethylallyl diphosphate + Leachianone G ⇌ Diphosphate + Sophoraflavanone G in the cytosol. dimethylallyl-diphosphate:leachianone-G 2-dimethylallyltransferase, encoded by A1YY_RS02250.
- Dimethylallyl diphosphate + Naringenin ⇌ Flavaprenin + Diphosphate in the cytosol. dimethylallyl-diphosphate:naringenin 8-dimethylallyltransferase, encoded by A1YY_RS03440.
- 1-hydroxy-2-methyl-2-(E)-butenyl 4-diphosphate + H+ + NADH → H2O + Isopentenyl diphosphate + NAD+ in the cytosol. 1-hydroxy-2-methyl-2-(E)-butenyl 4-diphosphate reductase (ipdp) (EC 1.17.1.2), encoded by A1YY_RS01085 or WP_001166395.1. MetaNetX MNXR55660.
- 2-trans,6-trans,10-trans-geranylgeranyl diphosphate(3-) + Isopentenyl diphosphate → all-trans-Pentaprenyl diphosphate + Diphosphate in the cytosol. geranylgeranyltranstransferase (EC 2.5.1.81), encoded by A1YY_RS07190. MetaNetX MNXR71442.
- Isopentenyl diphosphate + all-trans-Pentaprenyl diphosphate → all-trans-Hexaprenyl diphosphate + Diphosphate in the cytosol. trans-pentaprenyltranstransferase (EC 2.5.1.90), encoded by A1YY_RS07190. MetaNetX MNXR74519.
- all-trans-Hexaprenyl diphosphate + Isopentenyl diphosphate → all-trans-Heptaprenyl diphosphate + Diphosphate in the cytosol. trans-hexaprenyltranstransferase (EC 2.5.1.30), encoded by A1YY_RS07190. MetaNetX MNXR69238.
- all-trans-Heptaprenyl diphosphate + Isopentenyl diphosphate → all-trans-Octaprenyl diphosphate + Diphosphate in the cytosol. all-trans-Heptaprenyltransferase (EC 2.5.1.90), encoded by A1YY_RS07190. MetaNetX MNXR74518.
- Farnesyl diphosphate + 4 Isopentenyl diphosphate → all-trans-Heptaprenyl diphosphate + 4 Diphosphate in the cytosol. prenyl transferase (EC 2.5.1.30), no gene assigned.
- 1-hydroxy-2-methyl-2-(E)-butenyl 4-diphosphate + H+ + NADPH → H2O + Isopentenyl diphosphate + NADP+ in the cytosol. isopentenyl-diphosphateNAD(P)+ oxidoreductase (EC 1.17.1.2), encoded by A1YY_RS01085 or WP_001166395.1. MetaNetX MNXR57060.
- H2O + O2 + Prenyl-L-cysteine → L-cysteine + Hydrogen peroxide + Prenal in the cytosol. S-prenyl-L-cysteine:oxygen oxidoreductase, encoded by WP_001305659.1.
- 4-hydroxybenzoate + all-trans-Nonaprenyl diphosphate; solanesyl diphosphate ⇌ Nonaprenyl-4-hydroxybenzoate + Diphosphate in the cytosol. solanesyl-diphosphate:4-hydroxybenzoate nonaprenyltransferase, encoded by A1YY_RS02895.